AGORA2 Salmonella enterica subsp enterica serovar Agona str 61 O 08: Nucleotide interconversion
Organism: Salmonella enterica subsp enterica serovar Agona str 61 O 08
84 reactions and 68 genes.

1. 2,3-Cyclic UMP 3-nucleotidohydrolase (23PDE2), EC 3.1.4.16
   2,3-cyclic UMP(1-) + H2O -> 3-UMP(2-) + H+  (cytosol)
   Genes: SA61_RS13080 or WP_000589380.1

2. 2,3-Cyclic CMP 3-nucleotidohydrolase (23PDE4), EC 3.1.4.16
   2,3-Cyclic CMP + H2O -> 3-cmp + H+  (cytosol)
   Genes: WP_000589380.1 or SA61_RS13080

3. 2,3-Cyclic AMP 3-nucleotidohydrolase (23PDE7), EC 3.1.4.16
   2,3-Cyclic AMP + H2O -> 3-AMP(2-) + H+  (cytosol)
   Genes: WP_000589380.1 or SA61_RS13080

4. 2,3-Cyclic GMP 3-nucleotidohydrolase (23PDE9), EC 3.1.4.16
   2,3-Cyclic GMP + H2O -> 3-GMP + H+  (cytosol)
   Genes: WP_000589380.1 or SA61_RS13080

5. Adenylate Kinase (ADK1), EC 2.7.4.3
   AMP + ATP <-> 2 ADP  (cytosol)
   Genes: 1265630.3.2810_17.peg

6. adenylate kinase (Inorganic triphosphate) (ADK2), EC 2.7.4.3
   AMP + triphosphate(5-) <-> ADP + Diphosphate  (cytosol)
   Genes: SA61_RS19630 or WP_001220237.1

7. Adentylate Kinase (GTP) (ADK3), EC 2.7.4.10, 2.7.4.4
   AMP + GTP <-> ADP + GDP  (cytosol)
   Genes: 1265630.3.2810_17.peg

8. Adenylate Cyclase (ADNCYC), EC 4.6.1.1
   ATP -> 3,5-cyclic AMP(1-) + Diphosphate  (cytosol)
   Genes: (SA61_RS23575 or WP_000281716.1 or SA61_RS26545) or (SA61_RS23575 or SA61_RS26545 or WP_000281716.1)

9. 3, 5-Cyclic-Nucleotide Phosphodiesterase (PDE1), EC 3.1.4.17, 3.1.4.53
   3,5-cyclic AMP(1-) + H2O -> AMP + H+  (cytosol)
   Genes: SA61_RS11260

10. ADPribose Diphosphatase (ADPRDP), EC 3.6.1.13
   ADPribose + H2O -> AMP + 2 H+ + alpha-D-Ribose 5-phosphate  (cytosol)
   Genes: SA61_RS11270

11. AMP nucleosidase (AMPN), EC 3.2.2.4
   AMP + H2O -> Adenine + alpha-D-Ribose 5-phosphate  (cytosol)
   Genes: WP_000428200.1 or SA61_RS21490

12. Purine-Nucleoside Phosphorylase (Adenosine) (PUNP1), EC 2.4.2.1
   Adenosine + phosphate <-> Adenine + alpha-D-Ribose 1-phosphate  (cytosol)
   Genes: SA61_RS24720 or SA61_RS09285 or (WP_001119748.1 or WP_000224864.1)

13. Purine-Nucleoside Phosphorylase (Xanthosine) (PUNP7), EC 2.4.2.-, 2.4.2.1
   phosphate + xanthosine <-> alpha-D-Ribose 1-phosphate + Xanthine  (cytosol)
   Genes: SA61_RS24720 or SA61_RS09285 or (WP_000224864.1 or WP_001119748.1)

14. Ap4A hydrolase (AP4AH), EC 3.6.1.41
   P(1),P(4)-bis(5-adenosyl) tetraphosphate(4-) + H2O -> 2 ADP + 2 H+  (cytosol)
   Genes: SA61_RS11660

15. 3, 5-Bisphosphate Nucleotidase (BPNT), EC 3.1.3.7, 3.1.3.97
   H2O + adenosine 3,5-bismonophosphate(4-) -> AMP + phosphate  (cytosol)
   Genes: SA61_RS13075 or WP_001241923.1

16. 3,5-Cyclic-nucleotide 5-nucleotidohydrolase (CNNH)
   3,5-Cyclic nucleotide + H2O <-> Nucleoside 5-phosphate  (cytosol)
   Genes: SA61_RS11260

17. ATPcytidine 5-Phosphotransferase (CYTDK1), EC 2.7.1.213, 2.7.1.48
   ATP + Cytidine -> ADP + CMP + H+  (cytosol)
   Genes: SA61_RS22090 or WP_000132082.1 or (SA61_RS10250 or WP_000806795.1)

18. cytidine kinase (GTP) (CYTDK2), EC 2.7.1.213, 2.7.1.48
   Cytidine + GTP -> CMP + GDP + H+  (cytosol)
   Genes: SA61_RS22090 or WP_000132082.1 or (WP_000806795.1 or SA61_RS10250)

19. Cytidylate Kinase (CMP) (CYTK1), EC 2.7.4.14, 2.7.4.25
   ATP + CMP <-> ADP + CDP  (cytosol)
   Genes: SA61_RS19805 or WP_000125007.1

20. adenylate kinase (CTP) (ADK5)
   AMP + CTP <-> ADP + CDP  (cytosol)
   Genes: 1265630.3.2810_17.peg

21. Nucleoside-Diphosphate Kinase (ATP:CDP) (NDPK3), EC 2.7.4.6
   ATP + CDP <-> ADP + CTP  (cytosol)
   Genes: SA61_RS08775 or WP_000963846.1

22. dCTP deaminase (DCTPD2), EC 3.5.4.13
   CTP + H2O + H+ -> Ammonium + UTP  (cytosol)
   Genes: WP_001234783.1 or SA61_RS22085

23. CTP Synthase (NH3) (CTPS1), EC 6.3.4.2
   ATP + Ammonium + UTP -> ADP + CTP + 2 H+ + phosphate  (cytosol)
   Genes: SA61_RS10095 or (WP_000207646.1 or SA61_RS14465)

24. ribonucleoside-triphosphate reductase (CTP) (RNTR3), EC 1.17.4.2
   CTP + Reduced thioredoxin -> dCTP + H2O + Oxidized thioredoxin  (cytosol)
   Genes: SA61_RS27205

25. adenylate kinase (dCTP) (ADK8)
   AMP + dCTP <-> ADP + dCDP  (cytosol)
   Genes: 1265630.3.2810_17.peg

26. Cytidylate Kinase (dCMP) (CYTK2), EC 2.7.4.13, 2.7.4.14, 2.7.4.25
   ATP + dCMP <-> ADP + dCDP  (cytosol)
   Genes: SA61_RS19805 or WP_000125007.1

27. Nucleoside-Diphosphate Kinase (ATP:dCDP) (NDPK7), EC 2.7.4.6
   ATP + dCDP <-> ADP + dCTP  (cytosol)
   Genes: SA61_RS08775 or WP_000963846.1

28. dCTP deaminase (DCTPD), EC 3.5.4.13
   dCTP + H2O + H+ -> dUTP + Ammonium  (cytosol)
   Genes: WP_001234783.1 or SA61_RS22085

29. adenylate kinase (dUTP) (ADK11)
   AMP + dUTP <-> ADP + dUDP  (cytosol)
   Genes: 1265630.3.2810_17.peg

30. Nucleoside-Diphosphate Kinase (ATP:dUDP) (NDPK6), EC 2.7.4.6
   ATP + dUDP <-> ADP + dUTP  (cytosol)
   Genes: SA61_RS08775 or WP_000963846.1

31. ATP:dUMP Phosphotransferase (URIDK3), EC 3.2.1.18
   ATP + dUMP <-> ADP + dUDP  (cytosol)
   Genes: WP_000046966.1 or SA61_RS19735

32. UTPcytidine 5-phosphotransferase (CYTDK4), EC 2.7.1.48
   Cytidine + UTP -> CMP + H+ + UDP  (cytosol)
   Genes: SA61_RS22090 or WP_000132082.1 or (SA61_RS10250 or WP_000806795.1)

33. Nucleoside-Diphosphate Kinase (ATP:UDP) (NDPK2), EC 2.7.4.6
   ATP + UDP <-> ADP + UTP  (cytosol)
   Genes: 1265630.3.389_16.peg

34. ribonucleoside-triphosphate reductase (UTP) (RNTR4), EC 1.17.4.2
   Reduced thioredoxin + UTP -> dUTP + H2O + Oxidized thioredoxin  (cytosol)
   Genes: SA61_RS27205

35. Uridine triphosphate:AMP phosphotransferase (UTPATPT), EC 2.7.4.10
   AMP + UTP <-> ADP + UDP  (cytosol)
   Genes: 1265630.3.2810_17.peg

36. Ribonucleoside-Diphosphate Reductase (CDP) (RNDR3), EC 1.17.4.1
   CDP + Reduced thioredoxin -> dCDP + H2O + Oxidized thioredoxin  (cytosol)
   Genes: SA61_RS08130 or (SA61_RS07625 and SA61_RS07630 and SA61_RS07620) or SA61_RS08135

37. Deoxyguanylate Kinase (dGMP:ATP) (DGK1), EC 2.7.4.12, 2.7.4.13, 2.7.4.8
   ATP + dGMP <-> ADP + dGDP  (cytosol)
   Genes: (SA61_RS19735 or WP_000046966.1) or (WP_000046966.1 or SA61_RS19735)

38. adenylate kinase (dGTP) (ADK9)
   AMP + dGTP <-> ADP + dGDP  (cytosol)
   Genes: 1265630.3.2810_17.peg

39. Nucleoside-Diphosphate Kinase (ATP:dGDP) (NDPK5), EC 2.7.4.6
   ATP + dGDP <-> ADP + dGTP  (cytosol)
   Genes: SA61_RS08775 or WP_000963846.1

40. Deoxyuridine Kinase (ATP:Deoxyuridine) (DURIK1), EC 2.7.1.145, 2.7.1.21
   ATP + Deoxyuridine -> ADP + dUMP + H+  (cytosol)
   Genes: (SA61_RS16480 or WP_000068097.1) or WP_001173663.1

41. Thymidylate Synthase (TMDS), EC 2.1.1.45
   dUMP + 5,10-Methylenetetrahydrofolate -> 7,8-Dihydrofolate + dTMP  (cytosol)
   Genes: 1265630.3.752_20.peg

42. DTMP Kinase (DTMPK), EC 2.7.4.12, 2.7.4.13, 2.7.4.9
   ATP + dTMP -> ADP + dTDP  (cytosol)
   Genes: WP_000535396.1 or SA61_RS21185

43. adenylate kinase (dTTP) (ADK10)
   AMP + dTTP <-> ADP + dTDP  (cytosol)
   Genes: 1265630.3.2810_17.peg

44. Nucleoside-Diphosphate Kinase (ATP:dTDP) (NDPK4), EC 2.7.4.6
   ATP + dTDP <-> ADP + dTTP  (cytosol)
   Genes: SA61_RS08775 or WP_000963846.1

45. Deoxyuridine Phosphorylase (DURIPP), EC 2.4.2.1, 2.4.2.2, 2.4.2.3, 2.4.2.4
   Deoxyuridine + phosphate <-> 2-Deoxy-D-ribose 1-phosphate + uracil  (cytosol)
   Genes: SA61_RS24720 or (WP_001119748.1 or WP_000224864.1)

46. guanosine-5-triphosphate,3-diphosphate diphosphatase (GTPDPDP), EC 3.6.1.40
   Guanosine 3-diphosphate 5-triphosphate + H2O -> H+ + phosphate + Guanosine 3,5-bis(diphosphate)  (cytosol)
   Genes: SA61_RS26650 or WP_001089447.1

47. guanosine-3,5-bis(diphosphate) 3-diphosphatase (PPGPPDP), EC 3.1.7.2
   H2O + Guanosine 3,5-bis(diphosphate) -> GDP + Diphosphate  (cytosol)
   Genes: SA61_RS19725 or SA61_RS10150

48. Inosine hydrolase (INSH), EC 3.2.2.8
   H2O + Inosine -> Hypoxanthine + D-ribose  (cytosol)
   Genes: SA61_RS22470

49. Nucleoside-Diphosphate Kinase (ATP:GDP) (NDPK1), EC 2.7.4.6
   ATP + GDP <-> ADP + GTP  (cytosol)
   Genes: SA61_RS08775 or WP_000963846.1

50. Nucleoside-Diphosphate Kinase (ATP:DIDP) (NDPK10), EC 2.7.4.6
   ATP + dIDP <-> ADP + dITP(4-)  (cytosol)
   Genes: WP_000963846.1

51. ATP:nucleoside-phosphate phosphotransferase (NPPH)
   ATP + Nucleoside phosphate <-> ADP + Nucleoside diphosphate  (cytosol)
   Genes: SA61_RS19735 or WP_000046966.1

52. 5-Nucleotidase (dAMP) (NTD6), EC 3.1.3.5, 3.1.3.89
   dAMP(2-) + H2O -> 2-deoxyadenosine + phosphate  (cytosol)
   Genes: SA61_RS24150 or SA61_RS22385 or SA61_RS19600

53. Deoxyadenosine Deaminase (DADA), EC 3.5.4.4
   2-deoxyadenosine + H2O + H+ -> Deoxyinosine + Ammonium  (cytosol)
   Genes: SA61_RS08370 or WP_000565565.1

54. 5-Nucleotidase (AMP) (NTD7), EC 3.1.3.5
   AMP + H2O -> Adenosine + phosphate  (cytosol)
   Genes: SA61_RS19600 or SA61_RS24150 or SA61_RS22385

55. Adenosine Kinase (ADNK1), EC 2.7.1.20, 2.7.1.74
   Adenosine + ATP -> ADP + AMP + H+  (cytosol)
   Genes: WP_001270913.1 or SA61_RS18095

56. 5-Nucleotidase (dGMP) (NTD8), EC 3.1.3.5, 3.1.3.89
   dGMP + H2O -> Deoxyguanosine + phosphate  (cytosol)
   Genes: SA61_RS19600 or SA61_RS22385 or SA61_RS24150

57. 3, 5-Cyclic-Nucleotide Phosphodiesterase (PDE4), EC 3.1.4.17, 3.1.4.35
   3,5-cyclic GMP(1-) + H2O -> GMP + H+  (cytosol)
   Genes: SA61_RS11260

58. Guanylate Kinase (GMP:ATP) (GK1), EC 2.7.4.8
   ATP + GMP <-> ADP + GDP  (cytosol)
   Genes: (WP_000046966.1 or SA61_RS19735) or (SA61_RS19735 or WP_000046966.1)

59. guanylate kinase (GMPdATP) (GK2), EC 2.7.4.8
   dATP + GMP <-> dADP + GDP  (cytosol)
   Genes: SA61_RS19735 or WP_000046966.1

60. adenylate kinase (dATP) (ADK7)
   AMP + dATP <-> ADP + dADP  (cytosol)
   Genes: 1265630.3.2810_17.peg

61. Nucleoside-Diphosphate Kinase (ATP:dADP) (NDPK8), EC 2.7.4.6
   ATP + dADP <-> ADP + dATP  (cytosol)
   Genes: SA61_RS08775 or WP_000963846.1

62. ATP:AMP Phosphotransferase Ec:2.7.4.11 (r0345)
   ATP + dAMP(2-) <-> ADP + dADP  (cytosol)
   Genes: WP_001220237.1 or SA61_RS19630

63. GMP Reductase (GMPR), EC 1.7.1.7
   GMP + 2 H+ + NADPH -> IMP + NADP+ + Ammonium  (cytosol)
   Genes: 1265630.3.2471.peg

64. Adenylosuccinate Synthase (ADSS), EC 6.3.4.4
   L-aspartate + GTP + IMP -> N6-(1,2-Dicarboxyethyl)-AMP + GDP + 2 H+ + phosphate  (cytosol)
   Genes: 1265630.3.1406.peg

65. IMP Dehydrogenase (IMPD), EC 1.1.1.205
   H2O + IMP + NAD+ -> H+ + NADH + Xanthosine 5-phosphate  (cytosol)
   Genes: 1265630.3.407_19.peg

66. GMP Synthase (GMPS2), EC 6.3.5.2
   ATP + L-glutamine + H2O + Xanthosine 5-phosphate -> AMP + L-glutamate + GMP + 2 H+ + Diphosphate  (cytosol)
   Genes: 1265630.3.406_17.peg

67. 5-Nucleotidase (GMP) (NTD9), EC 3.1.3.5
   GMP + H2O -> Guanosine + phosphate  (cytosol)
   Genes: SA61_RS19600 or SA61_RS24150 or SA61_RS22385

68. Guanosine ribohydrolase (GNNUC), EC 3.2.2.1
   Guanosine + H2O -> Guanine + D-ribose  (cytosol)
   Genes: SA61_RS22470

69. guanosine kinase (GSNK), EC 2.7.1.73
   ATP + Guanosine -> ADP + GMP + H+  (cytosol)
   Genes: SA61_RS19615

70. Guanosine Aminohydrolase (r1384), EC 3.5.4.15
   Guanosine + H2O + H+ <-> Ammonium + xanthosine  (cytosol)
   Genes: SA61_RS21875

71. Xanthosine hydrolase (XTSNH), EC 3.2.2.8
   H2O + xanthosine -> D-ribose + Xanthine  (cytosol)
   Genes: SA61_RS22470

72. 5-Nucleotidase (XMP) (NTD10), EC 3.1.3.5
   H2O + Xanthosine 5-phosphate -> phosphate + xanthosine  (cytosol)
   Genes: SA61_RS19600 or SA61_RS22385 or SA61_RS24150

73. Ribonucleoside-Diphosphate Reductase (ADP) (RNDR1), EC 1.17.4.1
   ADP + Reduced thioredoxin -> dADP + H2O + Oxidized thioredoxin  (cytosol)
   Genes: SA61_RS08130 or (SA61_RS07625 and SA61_RS07620 and SA61_RS07630) or SA61_RS08135

74. Ribonucleoside-Diphosphate Reductase (GDP) (RNDR2), EC 1.17.4.1
   GDP + Reduced thioredoxin -> dGDP + H2O + Oxidized thioredoxin  (cytosol)
   Genes: SA61_RS08130 or (SA61_RS07630 and SA61_RS07620 and SA61_RS07625) or SA61_RS08135

75. Ribonucleoside-Diphosphate Reductase (UDP) (RNDR4), EC 1.17.4.1
   Reduced thioredoxin + UDP -> dUDP + H2O + Oxidized thioredoxin  (cytosol)
   Genes: SA61_RS08130 or (SA61_RS07620 and SA61_RS07630 and SA61_RS07625) or SA61_RS08135

76. ribonucleoside-triphosphate reductase (ATP) (RNTR1), EC 1.17.4.2
   ATP + Reduced thioredoxin -> dATP + H2O + Oxidized thioredoxin  (cytosol)
   Genes: SA61_RS27205

77. ribonucleoside-triphosphate reductase (GTP) (RNTR2), EC 1.17.4.2
   GTP + Reduced thioredoxin -> dGTP + H2O + Oxidized thioredoxin  (cytosol)
   Genes: SA61_RS27205

78. Sulfate Adenylyltransferase (SADT), EC 2.7.7.4
   ATP + H+ + sulfate -> 5-adenylyl sulfate(2-) + Diphosphate  (cytosol)
   Genes: 1265630.3.3_10.peg or 1265630.3.4_9.peg

79. Adenylyl-Sulfate Kinase (ADSK), EC 2.7.1.25
   5-adenylyl sulfate(2-) + ATP -> ADP + H+ + Phosphoadenosine phosphosulfate  (cytosol)
   Genes: 1265630.3.5.peg

80. 3, 5-Bisphosphate Nucleotidase (Paps) (BPNT2), EC 3.1.3.7
   H2O + Phosphoadenosine phosphosulfate -> 5-adenylyl sulfate(2-) + phosphate  (cytosol)
   Genes: WP_001241923.1

81. Thymidine Kinase (ATP:Thymidine) (TMDK1), EC 2.7.1.145, 2.7.1.21
   ATP + Thymidine -> ADP + dTMP + H+  (cytosol)
   Genes: (WP_000068097.1 or SA61_RS16480) or WP_001173663.1

82. UMP Kinase (UMPK), EC 2.7.4.14, 2.7.4.22, 2.7.4.4
   ATP + UMP <-> ADP + UDP  (cytosol)
   Genes: (WP_001220237.1 or SA61_RS19630) or (WP_000046966.1 or SA61_RS19735)

83. ITPcytidine 5-phosphotransferase (CYTDK3), EC 2.7.4.14
   Cytidine + ITP(3-) -> CMP + H+ + IDP(3-)  (cytosol)
   Genes: (SA61_RS19805 or WP_000125007.1) or (SA61_RS10250 or WP_000806795.1)

84. Nucleoside-Diphosphate Kinase (ATP:IDP) (NDPK9), EC 2.7.4.6
   ATP + IDP(3-) <-> ADP + ITP(3-)  (cytosol)
   Genes: SA61_RS08775 or WP_000963846.1